Generated by homology with MetaCyc database (JunGeng/Microbiota-D3), a genome-scale metabolic model of an organism or community that the file does not name: subsystems with one or two reactions (part 1 of 5)

hydrogen sulfide biosynthesis II (mammalian)
- L-cysteine + H2O → ammonium + hydrogen sulfide + pyruvate in the system. L-cysteine desulfhydrase;L-cysteine desulfidase (EC 4.4.1.1, 4.4.1.28), encoded by WP_003498107.1 or WP_003499880.1 or WP_003503319.1.

L-lactaldehyde degradation (anaerobic)
- NAD+ + (S)-propane-1,2-diol ⇌ (S)-lactaldehyde + NADH + H+ in the system. L-1,2-propanediol oxidoreductase;L-lactaldehyde reductase (EC 1.1.1.77), encoded by WP_003498243.1.

pyruvate fermentation to propanoate II (acrylate pathway)
- (R)-lactate + propanoyl-CoA ⇌ (R)-lactoyl-CoA + propanoate in the system. lactate CoA-transferase;(R)-lactate-CoA transferase (EC 2.8.3.1), encoded by WP_003502770.1.
- acetyl-CoA + propanoate ⇌ acetate + propanoyl-CoA in the system. propionate CoA-transferase;propanoate-CoA transferase (EC 2.8.3.1), encoded by WP_003502770.1.

GDP-6-deoxy-D-altro-heptose biosynthesis
- GDP-D-glycero-alpha-D-manno-heptose → GDP-6-deoxy-4-keto-D-lyxo-heptose + H2O in the system. GDP-D-glycero-alpha-D-manno-heptose 4,6-dehydratase;GDP-D-glycero-D-manno-heptose 6-dehydratase, encoded by WP_004462209.1. PMID 23689373, 22787156, 21711244.

GDP-6-deoxy-D-manno-heptose biosynthesis
- GDP-D-glycero-alpha-D-manno-heptose → GDP-6-deoxy-4-keto-D-lyxo-heptose + H2O in the system. GDP-D-glycero-alpha-D-manno-heptose 4,6-dehydratase;GDP-D-glycero-D-manno-heptose 6-dehydratase, encoded by WP_004462209.1. PMID 23689373, 22787156, 21711244.

pyruvate fermentation to lactate
- (S)-lactate + NAD+ ⇌ NADH + H+ + pyruvate in the system. L-lactate dehydrogenase (EC 1.1.1.27), encoded by WP_003501700.1 or WP_003502076.1.

CMP-legionaminate biosynthesis I
- beta-D-fructofuranose 6-phosphate + L-glutamine ⇌ D-Glucosamine phosphate + L-glutamate in the system. glutamine:fructose-6-phosphate amidotransferase;D-glucosamine-6-phosphate synthase;glutaminemdashfructose-6-phosphate transaminase;glucosamine:fructose-6-phosphate aminotransferase;L-glutaminemdashD-fructose-6-phosphate aminotransferase;glucosamine-fructose-6-phosphate aminotransferase (EC 2.6.1.16), encoded by WP_003506930.1.
- D-Glucosamine phosphate ⇌ alpha-D-glucosamine 1-phosphate in the system. phosphoglucosamine mutase (EC 5.4.2.10), encoded by WP_003502741.1.

butanol and isobutanol biosynthesis (engineered)
- butan-1-ol + NAD+ ⇌ butan-1-al + NADH + H+ in the system. butanol dehydrogenase;butyraldehyde reductase, encoded by WP_003500615.1 or WP_044911298.1.

3,6-anhydro-alpha-L-galactopyranose degradation
- 2-dehydro-3-deoxy-D-gluconate 6-phosphate → D-glyceraldehyde 3-phosphate + pyruvate in the system. 2-dehydro-3-deoxy-D-gluconate-6-phosphate aldolase;2-keto-3-deoxygluconate 6-phosphate aldolase;2-dehydro-3-deoxy-phosphogluconate aldolase;2-dehydro-3-deoxy-D-gluconate-6-phosphate D-glyceraldehyde-3-phosphate-lyase (pyruvate-forming) (EC 4.1.2.55, 4.1.2.14), encoded by WP_003504831.1.
- 2-dehydro-3-deoxy-D-gluconate + NAD+ ⇌ 3-deoxy-D-glycero-2,5-hexodiulosonate + NADH + H+ in the system. 2,5-didehydro-3-deoxy-L-galactonate 5-reductase;2-dehydro-3-deoxy-D-gluconate 5-dehydrogenase;2-keto-3-deoxy-D-gluconate dehydrogenase (EC 1.1.1.127), encoded by WP_003502017.1 or WP_003504830.1.

4-deoxy-L-threo-hex-4-enopyranuronate degradation
- 2-dehydro-3-deoxy-D-gluconate 6-phosphate → D-glyceraldehyde 3-phosphate + pyruvate in the system. 2-dehydro-3-deoxy-D-gluconate-6-phosphate aldolase;2-keto-3-deoxygluconate 6-phosphate aldolase;2-dehydro-3-deoxy-phosphogluconate aldolase;2-dehydro-3-deoxy-D-gluconate-6-phosphate D-glyceraldehyde-3-phosphate-lyase (pyruvate-forming) (EC 4.1.2.55, 4.1.2.14), encoded by WP_003504831.1.
- 2-dehydro-3-deoxy-D-gluconate + NAD+ ⇌ 3-deoxy-D-glycero-2,5-hexodiulosonate + NADH + H+ in the system. 2,5-didehydro-3-deoxy-L-galactonate 5-reductase;2-dehydro-3-deoxy-D-gluconate 5-dehydrogenase;2-keto-3-deoxy-D-gluconate dehydrogenase (EC 1.1.1.127), encoded by WP_003502017.1 or WP_003504830.1.

D-fructuronate degradation
- 2-dehydro-3-deoxy-D-gluconate 6-phosphate → D-glyceraldehyde 3-phosphate + pyruvate in the system. 2-dehydro-3-deoxy-D-gluconate-6-phosphate aldolase;2-keto-3-deoxygluconate 6-phosphate aldolase;2-dehydro-3-deoxy-phosphogluconate aldolase;2-dehydro-3-deoxy-D-gluconate-6-phosphate D-glyceraldehyde-3-phosphate-lyase (pyruvate-forming) (EC 4.1.2.55, 4.1.2.14), encoded by WP_003504831.1.

D-galacturonate degradation I
- 2-dehydro-3-deoxy-D-gluconate 6-phosphate → D-glyceraldehyde 3-phosphate + pyruvate in the system. 2-dehydro-3-deoxy-D-gluconate-6-phosphate aldolase;2-keto-3-deoxygluconate 6-phosphate aldolase;2-dehydro-3-deoxy-phosphogluconate aldolase;2-dehydro-3-deoxy-D-gluconate-6-phosphate D-glyceraldehyde-3-phosphate-lyase (pyruvate-forming) (EC 4.1.2.55, 4.1.2.14), encoded by WP_003504831.1.

D-glucosaminate degradation
- 2-dehydro-3-deoxy-D-gluconate 6-phosphate → D-glyceraldehyde 3-phosphate + pyruvate in the system. 2-dehydro-3-deoxy-D-gluconate-6-phosphate aldolase;2-keto-3-deoxygluconate 6-phosphate aldolase;2-dehydro-3-deoxy-phosphogluconate aldolase;2-dehydro-3-deoxy-D-gluconate-6-phosphate D-glyceraldehyde-3-phosphate-lyase (pyruvate-forming) (EC 4.1.2.55, 4.1.2.14), encoded by WP_003504831.1.

Entner-Doudoroff shunt
- 2-dehydro-3-deoxy-D-gluconate 6-phosphate → D-glyceraldehyde 3-phosphate + pyruvate in the system. 2-dehydro-3-deoxy-D-gluconate-6-phosphate aldolase;2-keto-3-deoxygluconate 6-phosphate aldolase;2-dehydro-3-deoxy-phosphogluconate aldolase;2-dehydro-3-deoxy-D-gluconate-6-phosphate D-glyceraldehyde-3-phosphate-lyase (pyruvate-forming) (EC 4.1.2.55, 4.1.2.14), encoded by WP_003504831.1.

D-galactarate degradation I
- 5-dehydro-4-deoxy-D-glucarate ⇌ pyruvate + tartronate semialdehyde in the system. alpha-dehydro-beta-deoxy-D-glucarate aldolase (EC 4.1.2.20), encoded by WP_003502780.1.
- ATP + (R)-glycerate → 2-phospho-D-glycerate + ADP + H+ in the system. glycerate 2-kinase (EC 2.7.1.165), encoded by WP_003503912.1.

D-glucarate degradation I
- 5-dehydro-4-deoxy-D-glucarate ⇌ pyruvate + tartronate semialdehyde in the system. alpha-dehydro-beta-deoxy-D-glucarate aldolase (EC 4.1.2.20), encoded by WP_003502780.1.
- ATP + (R)-glycerate → 2-phospho-D-glycerate + ADP + H+ in the system. glycerate 2-kinase (EC 2.7.1.165), encoded by WP_003503912.1.

inosine 5'-phosphate degradation
- IMP + NAD+ + H2O ⇌ NADH + H+ + XMP in the system. IMP dehydrogenase;inosine-5'-monophosphate dehydrogenase;inosine 5'-monophosphate dehydrogenase (EC 1.1.1.205), encoded by WP_003499041.1 or WP_003499896.1.
- NAD+ + H2O + xanthine ⇌ NADH + H+ + urate in the system. xanthine:NAD+ oxidoreductase;xanthine dehydrogenase (EC 1.17.1.4), encoded by WP_004462027.1.

L-gulonate degradation
- L-gulonate + NAD+ → (2S,3S,4S)-2,3,4,6-tetrahydroxy-5-oxohexanoate + NADH + H+ in the system. L-gulonate 5-dehydrogenase (EC 1.1.1.380), encoded by WP_003498741.1 or WP_044911354.1.

bacimethrin and bacimethrin pyrophosphate biosynthesis
- ATP + bacimethrin → AMP + bacimethrin pyrophosphate + H+ in the system. bacimethrin diphosphokinase, encoded by WP_003501984.1 or WP_003502331.1. PMID 24654570.

L-serine biosynthesis II
- (R)-glycerate + NAD(P)+ ⇌ NADH-P-OR-NOP + hydroxypyruvate + H+ in the system. hydroxypyruvate reductase;hydroxypyruvate oxidoreductase;hydroxypyruvate reductase Me (EC 1.1.1.81), encoded by WP_003497232.1 or WP_003497347.1 or WP_003497539.1 or WP_003501586.1 or WP_003503910.1.

[2Fe-2S] iron-sulfur cluster biosynthesis
- L-cysteine + -Cys- → L-alanine + 3-disulfanylalanine residue in the system. cysteine desulfurase;L-cysteine desulfurase (EC 2.8.1.7), encoded by WP_003501731.1.

ketogenesis
- (S)-3-hydroxy-3-methylglutaryl-CoA → acetoacetate + acetyl-CoA in the system. hydroxymethylglutaryl-CoA lyase (EC 4.1.3.4), encoded by WP_003503338.1.
- 2 acetyl-CoA ⇌ acetoacetyl-CoA + CoA in the system. acetyl-CoA C-acetyltransferase;acetoacetyl-CoA thiolase;acetyl-CoA acetyltransferase;acetoacetyl-CoA beta-ketothiolase (EC 2.3.1.9), encoded by WP_003498172.1 or WP_003502782.1.

mevalonate degradation
- (S)-3-hydroxy-3-methylglutaryl-CoA → acetoacetate + acetyl-CoA in the system. hydroxymethylglutaryl-CoA lyase (EC 4.1.3.4), encoded by WP_003503338.1.

L-methionine biosynthesis III
- 5-METHYL-THF-GLU-N + L-homocysteine → L-methionine + H4PteGlun in the system. cob(I)alamin-dependent methionine synthase (EC 2.1.1.13), encoded by WP_003499226.1.

L-methionine salvage from L-homocysteine
- 5-METHYL-THF-GLU-N + L-homocysteine → L-methionine + H4PteGlun in the system. cob(I)alamin-dependent methionine synthase (EC 2.1.1.13), encoded by WP_003499226.1.

fructoselysine and psicoselysine degradation
- ATP + N6-(D-fructosyl)-L-lysine → ADP + N6-(6-phospho-D-fructosyl)-L-lysine + H+ in the system. fructoselysine 6-kinase (EC 2.7.1.218), encoded by WP_003498283.1 or WP_044911162.1.

caffeine degradation III (bacteria, via demethylation)
- NAD+ + H2O + xanthine ⇌ NADH + H+ + urate in the system. xanthine:NAD+ oxidoreductase;xanthine dehydrogenase (EC 1.17.1.4), encoded by WP_004462027.1.

guanosine nucleotides degradation I
- H2O + xanthosine → D-Ribose + xanthine in the system. xanthosine nucleosidase (EC 3.2.2.1), encoded by WP_003499249.1.
- NAD+ + H2O + xanthine ⇌ NADH + H+ + urate in the system. xanthine:NAD+ oxidoreductase;xanthine dehydrogenase (EC 1.17.1.4), encoded by WP_004462027.1.

guanosine nucleotides degradation II
- NAD+ + H2O + xanthine ⇌ NADH + H+ + urate in the system. xanthine:NAD+ oxidoreductase;xanthine dehydrogenase (EC 1.17.1.4), encoded by WP_004462027.1.

guanosine nucleotides degradation III
- NAD+ + H2O + xanthine ⇌ NADH + H+ + urate in the system. xanthine:NAD+ oxidoreductase;xanthine dehydrogenase (EC 1.17.1.4), encoded by WP_004462027.1.
- guanosine + phosphate ⇌ guanine + alpha-D-ribose-1-phosphate in the system. guanosine phosphorylase (EC 2.4.2.15, 2.4.2.1), encoded by WP_004461904.1.

theophylline degradation
- NAD+ + H2O + xanthine ⇌ NADH + H+ + urate in the system. xanthine:NAD+ oxidoreductase;xanthine dehydrogenase (EC 1.17.1.4), encoded by WP_004462027.1.

tetrahydromethanopterin biosynthesis
- [1-(2-amino-7-methyl-4-oxo-7,8-dihydro-3H-pteridin-6-yl)]ethyl diphosphate + 4-(beta-D-ribofuranosyl)aminobenzene-5'-phosphate → [1-(2-amino-7-methyl-4-oxo-7,8-dihydro-3H-pteridin-6-yl)]ethyl-4-(beta-D-ribofuranosyl)aminobenzene 5'-phosphate + diphosphate in the system. dihydropteroate synthase (EC 2.5.1.105), encoded by WP_003497316.1 or WP_003499022.1.

L-histidine biosynthesis
- 2-oxoglutarate + L-histidinol phosphate ⇌ L-glutamate + imidazole acetol-phosphate in the system. histidinol-phosphate aminotransferase;histidinol phosphate aminotransferase;L-histidinol-phosphate:2-oxoglutarate aminotransferase (EC 2.6.1.9), encoded by WP_003498857.1.

3,8-divinyl-chlorophyllide a biosynthesis II (anaerobic)
- coproporphyrinogen III + 2 S-Adenosyl-L-methionine → 2 CO2 + 2 5'-deoxyadenosine + 2 L-methionine + protoporphyrinogen IX in the system. coproporphyrinogen dehydrogenase;coproporphyrinogen III dehydrogenase (EC 1.3.98.3), encoded by WP_003502038.1 or WP_157133958.1.

heme b biosynthesis II (anaerobic)
- coproporphyrinogen III + 2 S-Adenosyl-L-methionine → 2 CO2 + 2 5'-deoxyadenosine + 2 L-methionine + protoporphyrinogen IX in the system. coproporphyrinogen dehydrogenase;coproporphyrinogen III dehydrogenase (EC 1.3.98.3), encoded by WP_003502038.1 or WP_157133958.1.

guanine and guanosine salvage
- guanosine + phosphate ⇌ guanine + alpha-D-ribose-1-phosphate in the system. guanosine phosphorylase (EC 2.4.2.15, 2.4.2.1), encoded by WP_004461904.1.
- guanine + 5-phospho-alpha-D-ribose 1-diphosphate → GMP + diphosphate in the system. guanine phosphoribosyltransferase (EC 2.4.2.8), encoded by WP_003504847.1.

guanine and guanosine salvage II
- guanine + 5-phospho-alpha-D-ribose 1-diphosphate → GMP + diphosphate in the system. guanine phosphoribosyltransferase (EC 2.4.2.8), encoded by WP_003504847.1.

S-methyl-5-thio-alpha-D-ribose 1-phosphate degradation I
- 4-(methylsulfanyl)-2-oxobutanoate + L-glutamine ⇌ 2-oxoglutaramate + L-methionine in the system. 2-oxo-4-methylthiobutanoate-glutamine aminotransferase;2-oxo-4-methylthiobutanoate aminotransferase, encoded by WP_003502067.1.
- 2-oxoglutaramate + H2O → 2-oxoglutarate + ammonium in the system. 2-oxoglutaramate amidase;2-oxoglutaramate omega-amidase;2-ketoglutaramate amidase (EC 3.5.1.111), encoded by WP_003497462.1 or WP_003498205.1 or WP_003500919.1 or WP_003501327.1 or WP_003501505.1 or WP_003501523.1 or WP_003502404.1 or WP_003506783.1 or WP_004462287.1. PMID 21288482.

L-arginine degradation IX (arginine:pyruvate transaminase pathway)
- 4-guanidinobutanoate + H2O → 4-aminobutanoate + urea in the system. guanidinobutyrase;guanidinobutyrate amidinohydrolase (EC 3.5.3.7), encoded by WP_003497154.1 or WP_003502817.1.

L-arginine degradation VIII (arginine oxidase pathway)
- 4-guanidinobutanoate + H2O → 4-aminobutanoate + urea in the system. guanidinobutyrase;guanidinobutyrate amidinohydrolase (EC 3.5.3.7), encoded by WP_003497154.1 or WP_003502817.1.

L-arginine degradation X (arginine monooxygenase pathway)
- 4-guanidinobutanoate + H2O → 4-aminobutanoate + urea in the system. guanidinobutyrase;guanidinobutyrate amidinohydrolase (EC 3.5.3.7), encoded by WP_003497154.1 or WP_003502817.1.

L-arginine degradation XII
- 4-guanidinobutanoate + H2O → 4-aminobutanoate + urea in the system. guanidinobutyrase;guanidinobutyrate amidinohydrolase (EC 3.5.3.7), encoded by WP_003497154.1 or WP_003502817.1.

6-hydroxymethyl-dihydropterin diphosphate biosynthesis III (Chlamydia)
- GTP + 3 H2O → 2,5-diamino-6-(5-phospho-D-ribosylamino)pyrimidin-4(3H)-one + formate + diphosphate + 2 H+ in the system. GTP cyclohydrolase II (EC 3.5.4.25), encoded by WP_003499353.1.

tRNA-uridine 2-thiolation (yeast mitochondria)
- an oxidized electron carrier + glycine + GTP + (-)CH2H4folate + H2O + a tRNA uridine34 → DIHYDROFOLATE-GLU-N + A(H2) + GDP + 2 H+ + phosphate + 5-carbo-me-ami-me-ur-34-tRNALeu in the system. 5-carboxymethylaminomethyluridineuridine-[tRNA] synthase;5-carboxymethylaminomethyluridine-tRNA synthase, encoded by WP_003503711.1.
- L-cysteine + -Cys- → L-alanine + C15812 in the system. cysteine desulfurase;L-cysteine:[protein cysteine] sulfurtransferase, encoded by WP_003501731.1.

(3R)-linalool biosynthesis
- dimethylallyl diphosphate + isopentenyl diphosphate → geranyl diphosphate + diphosphate in the system. geranyl pyrophosphate synthase;dimethylallyltransferase;geranylpyrophosphate synthase;geranyl diphosphate synthase;dimethylallyltranstransferase (EC 2.5.1.1), encoded by WP_003499935.1.

(3S)-linalool biosynthesis
- dimethylallyl diphosphate + isopentenyl diphosphate → geranyl diphosphate + diphosphate in the system. geranyl pyrophosphate synthase;dimethylallyltransferase;geranylpyrophosphate synthase;geranyl diphosphate synthase;dimethylallyltranstransferase (EC 2.5.1.1), encoded by WP_003499935.1.

all-trans-farnesol biosynthesis
- dimethylallyl diphosphate + isopentenyl diphosphate → geranyl diphosphate + diphosphate in the system. geranyl pyrophosphate synthase;dimethylallyltransferase;geranylpyrophosphate synthase;geranyl diphosphate synthase;dimethylallyltranstransferase (EC 2.5.1.1), encoded by WP_003499935.1.
- isopentenyl diphosphate + geranyl diphosphate → (2E,6E)-farnesyl diphosphate + diphosphate in the system. farnesyl diphosphate synthase;omega,E,E-farnesyl diphosphate synthase;farnesyl pyrophosphate synthase (EC 2.5.1.10), encoded by WP_003499935.1.

bisabolene biosynthesis (engineered)
- dimethylallyl diphosphate + isopentenyl diphosphate → geranyl diphosphate + diphosphate in the system. geranyl pyrophosphate synthase;dimethylallyltransferase;geranylpyrophosphate synthase;geranyl diphosphate synthase;dimethylallyltranstransferase (EC 2.5.1.1), encoded by WP_003499935.1.
- isopentenyl diphosphate + geranyl diphosphate → (2E,6E)-farnesyl diphosphate + diphosphate in the system. farnesyl diphosphate synthase;omega,E,E-farnesyl diphosphate synthase;farnesyl pyrophosphate synthase (EC 2.5.1.10), encoded by WP_003499935.1.

geranyl diphosphate biosynthesis
- dimethylallyl diphosphate + isopentenyl diphosphate → geranyl diphosphate + diphosphate in the system. geranyl pyrophosphate synthase;dimethylallyltransferase;geranylpyrophosphate synthase;geranyl diphosphate synthase;dimethylallyltranstransferase (EC 2.5.1.1), encoded by WP_003499935.1.

ipsdienol biosynthesis
- dimethylallyl diphosphate + isopentenyl diphosphate → geranyl diphosphate + diphosphate in the system. geranyl pyrophosphate synthase;dimethylallyltransferase;geranylpyrophosphate synthase;geranyl diphosphate synthase;dimethylallyltranstransferase (EC 2.5.1.1), encoded by WP_003499935.1.

linalool biosynthesis I
- dimethylallyl diphosphate + isopentenyl diphosphate → geranyl diphosphate + diphosphate in the system. geranyl pyrophosphate synthase;dimethylallyltransferase;geranylpyrophosphate synthase;geranyl diphosphate synthase;dimethylallyltranstransferase (EC 2.5.1.1), encoded by WP_003499935.1.

mono-trans, poly-cis decaprenyl phosphate biosynthesis
- dimethylallyl diphosphate + isopentenyl diphosphate → geranyl diphosphate + diphosphate in the system. geranyl pyrophosphate synthase;dimethylallyltransferase;geranylpyrophosphate synthase;geranyl diphosphate synthase;dimethylallyltranstransferase (EC 2.5.1.1), encoded by WP_003499935.1.

trans, trans-farnesyl diphosphate biosynthesis
- dimethylallyl diphosphate + isopentenyl diphosphate → geranyl diphosphate + diphosphate in the system. geranyl pyrophosphate synthase;dimethylallyltransferase;geranylpyrophosphate synthase;geranyl diphosphate synthase;dimethylallyltranstransferase (EC 2.5.1.1), encoded by WP_003499935.1.
- isopentenyl diphosphate + geranyl diphosphate → (2E,6E)-farnesyl diphosphate + diphosphate in the system. farnesyl diphosphate synthase;omega,E,E-farnesyl diphosphate synthase;farnesyl pyrophosphate synthase (EC 2.5.1.10), encoded by WP_003499935.1.

viridicatumtoxin biosynthesis
- dimethylallyl diphosphate + isopentenyl diphosphate → geranyl diphosphate + diphosphate in the system. geranyl pyrophosphate synthase;dimethylallyltransferase;geranylpyrophosphate synthase;geranyl diphosphate synthase;dimethylallyltranstransferase (EC 2.5.1.1), encoded by WP_003499935.1.

D-serine degradation
- D-serine → 2-aminoprop-2-enoate + H2O in the system. D-serine ammonia-lyase (pyruvate-forming), encoded by WP_003505169.1.
- 2-iminopropanoate + H2O → ammonium + pyruvate in the system. 2-iminopropanoate deaminase (EC 3.5.99.10), encoded by WP_003501464.1 or WP_003503227.1.

purine deoxyribonucleosides salvage
- ATP + dGMP ⇌ ADP + dGDP in the system. dGMP kinase;deoxyguanylate kinase (EC 2.7.4.13, 2.7.4.12), encoded by WP_003504162.1.
- ATP + dGDP → ADP + dGTP in the system. dGDP kinase (EC 2.7.4.6), encoded by WP_003497814.1.

methylglyoxal degradation I
- (R)-S-lactoylglutathione + H2O → (R)-lactate + glutathione + H+ in the system. S-lactoylglutathione hydrolase;glyoxalase II (cytoplasmic);hydroxyacylglutathione hydrolase (EC 3.1.2.6), encoded by WP_003502041.1.

glycolate and glyoxylate degradation I
- an oxidized electron carrier + glycolate → A(H2) + glyoxylate in the system. glycolate dehydrogenase;glycolate oxidase (EC 1.1.99.14), encoded by WP_003503564.1.
- ATP + (R)-glycerate → 2-phospho-D-glycerate + ADP + H+ in the system. glycerate 2-kinase (EC 2.7.1.165), encoded by WP_003503912.1.

glycolate and glyoxylate degradation II
- an oxidized electron carrier + glycolate → A(H2) + glyoxylate in the system. glycolate dehydrogenase;glycolate oxidase (EC 1.1.99.14), encoded by WP_003503564.1.

glycolate and glyoxylate degradation III
- an oxidized electron carrier + glycolate → A(H2) + glyoxylate in the system. glycolate dehydrogenase;glycolate oxidase (EC 1.1.99.14), encoded by WP_003503564.1.

D-xylose degradation IV
- glycolate + NAD+ ⇌ glyoxylate + NADH + H+ in the system. glyoxylate reductase;glycolate dehydrogenase (EC 1.1.1.26), encoded by WP_003502778.1 or WP_003504829.1 or WP_004462086.1.

L-arabinose degradation IV
- glycolate + NAD+ ⇌ glyoxylate + NADH + H+ in the system. glyoxylate reductase;glycolate dehydrogenase (EC 1.1.1.26), encoded by WP_003502778.1 or WP_003504829.1 or WP_004462086.1.

muropeptide degradation
- L-alanyl-L-glutamate + H2O → L-glutamate + L-alanine in the system. alanylglutamate dipeptidase (EC 3.4.13.18), encoded by WP_003501227.1 or WP_004462361.1.

linuron degradation
- linuron + H2O → 3,4-dichloroaniline + CO2 + N,O-dimethylhydroxylamine in the system. linuron hydrolase, encoded by WP_004461995.1. PMID 23811502.

glycerol degradation II
- glycerol + NAD+ ⇌ dihydroxyacetone + NADH + H+ in the system. glycerol dehydrogenase (EC 1.1.1.6), encoded by WP_003502075.1.
- ATP + dihydroxyacetone → ADP + glycerone phosphate + H+ in the system. dihydroxyacetone kinase;dihdyroxyacetone kinase (EC 2.7.1.29), encoded by WP_003497959.1.

glycerol degradation I
- ATP + glycerol ⇌ ADP + sn-glycerol 3-phosphate + H+ in the system. glycerol kinase (EC 2.7.1.30), encoded by WP_003502860.1.

glycerol degradation V
- glycerol + NAD+ ⇌ dihydroxyacetone + NADH + H+ in the system. glycerol dehydrogenase (EC 1.1.1.6), encoded by WP_003502075.1.
- dihydroxyacetone + phosphoenolpyruvate → glycerone phosphate + pyruvate in the system. dihydroxyacetone kinase (EC 2.7.1.121), encoded by WP_003501554.1 or WP_085960464.1.

CDP-diacylglycerol biosynthesis I
- glycerone phosphate + NADH-P-OR-NOP + H+ → sn-glycerol 3-phosphate + NAD(P)+ in the system. glycerol-3-phosphate dehydrogenase (EC 1.1.1.94), encoded by WP_003504123.1.

CDP-diacylglycerol biosynthesis II
- glycerone phosphate + NADH-P-OR-NOP + H+ → sn-glycerol 3-phosphate + NAD(P)+ in the system. glycerol-3-phosphate dehydrogenase (EC 1.1.1.94), encoded by WP_003504123.1.

CDP-diacylglycerol biosynthesis III
- glycerone phosphate + NADH-P-OR-NOP + H+ → sn-glycerol 3-phosphate + NAD(P)+ in the system. glycerol-3-phosphate dehydrogenase (EC 1.1.1.94), encoded by WP_003504123.1.
- Acyl-[acyl-carrier protein] + phosphate ⇌ Acyl carrier protein + Acyl-Phosphates in the system. phosphate acyltransferase, encoded by WP_003499722.1.

L-Ndelta-acetylornithine biosynthesis
- ATP + L-glutamate → ADP + gamma-L-glutamyl 5-phosphate in the system. glutamate 5-kinase;gamma-glutamyl kinase (EC 2.7.2.11), encoded by WP_003504057.1.
- gamma-L-glutamyl 5-phosphate + NADPH + H+ → L-glutamate-5-semialdehyde + NADP+ + phosphate in the system. glutamate-5-semialdehyde dehydrogenase;gamma-glutamyl phosphate reductase (EC 1.2.1.41), encoded by WP_003504051.1.

L-ornithine biosynthesis II
- ATP + L-glutamate → ADP + gamma-L-glutamyl 5-phosphate in the system. glutamate 5-kinase;gamma-glutamyl kinase (EC 2.7.2.11), encoded by WP_003504057.1.
- gamma-L-glutamyl 5-phosphate + NADPH + H+ → L-glutamate-5-semialdehyde + NADP+ + phosphate in the system. glutamate-5-semialdehyde dehydrogenase;gamma-glutamyl phosphate reductase (EC 1.2.1.41), encoded by WP_003504051.1.

L-glutamate biosynthesis III
- L-glutamate + NADP+ + H2O ⇌ 2-oxoglutarate + ammonium + NADPH + H+ in the system. glutamate dehydrogenase 1 (NADP-dependent);glutamate dehydrogenase 2 (NADP-dependent);glutamate dehydrogenase (NADP-dependent);L-glutamate:NADP+ oxidoreductase (deaminating) (EC 1.4.1.4), encoded by WP_003497202.1 or WP_003503250.1 or WP_003503334.1.

nitrate reduction V (assimilatory)
- L-glutamate + NADP+ + H2O ⇌ 2-oxoglutarate + ammonium + NADPH + H+ in the system. glutamate dehydrogenase 1 (NADP-dependent);glutamate dehydrogenase 2 (NADP-dependent);glutamate dehydrogenase (NADP-dependent);L-glutamate:NADP+ oxidoreductase (deaminating) (EC 1.4.1.4), encoded by WP_003497202.1 or WP_003503250.1 or WP_003503334.1.

nitrate reduction VI (assimilatory)
- L-glutamate + NADP+ + H2O ⇌ 2-oxoglutarate + ammonium + NADPH + H+ in the system. glutamate dehydrogenase 1 (NADP-dependent);glutamate dehydrogenase 2 (NADP-dependent);glutamate dehydrogenase (NADP-dependent);L-glutamate:NADP+ oxidoreductase (deaminating) (EC 1.4.1.4), encoded by WP_003497202.1 or WP_003503250.1 or WP_003503334.1.

L-glutamine degradation I
- L-glutamine + H2O → ammonium + L-glutamate in the system. glutaminase;glutaminase B (EC 3.5.1.38, 3.5.1.2), encoded by WP_003497158.1 or WP_003498557.1.

UDP-yelosamine biosynthesis
- 2-oxoglutarate + UDP-2-acetamido-4-amino-2,4,6-trideoxy-alpha-D-galactose ⇌ UDP-2-acetamido-2,6-dideoxy-alpha-D-xylo-hex-4-ulose + L-glutamate in the system. UDP-acetamido-4-amino-6-deoxygalactopyranose transaminase;UDP-2-acetamido-2,6-dideoxy-alpha-D-xylo-hex-4-ulose aminotransferase (EC 2.6.1.92), encoded by WP_003502442.1. PMID 23458065.
- UDP-N-acetyl-alpha-D-glucosamine → UDP-2-acetamido-2,6-dideoxy-alpha-D-xylo-hex-4-ulose + H2O in the system. UDP-N-acetylglucosamine 4,6-dehydratase (configuration-retaining);UDP-N-acetylglucosamine C-6 dehydratase (EC 4.2.1.135), encoded by WP_003501370.1. PMID 6286454, 16286454, 21506607.

N-acetylglucosamine degradation I
- alpha-D-glucosamine 6-phosphate + H2O ⇌ ammonium + beta-D-fructofuranose 6-phosphate in the system. glucosamine 6-phosphate isomerase;glucosamine-6-phosphate deaminase (EC 3.5.99.6), encoded by WP_003499889.1 or WP_003504867.1.
- N-Acetyl-D-glucosamine 6-phosphate + H2O → acetate + D-Glucosamine phosphate in the system. N-acetylglucosamine-6-phosphate deacetylase (EC 3.5.1.25), encoded by WP_003500931.1.

chitin degradation I (archaea)
- alpha-D-glucosamine 6-phosphate + H2O ⇌ ammonium + beta-D-fructofuranose 6-phosphate in the system. glucosamine 6-phosphate isomerase;glucosamine-6-phosphate deaminase (EC 3.5.99.6), encoded by WP_003499889.1 or WP_003504867.1.

GDP-glucose biosynthesis
- ATP + D-Glucose → ADP + D-glucose-6-phosphate + H+ in the system. glucokinase;alpha-D-glucopyranose 6-kinase;ATP:D-glucose 6-phosphotransferase;hexokinase (EC 2.7.1.1, 2.7.1.2), encoded by WP_003497369.1 or WP_003502033.1 or WP_003503294.1 or WP_003503883.1.
- alpha-D-glucopyranose 1-phosphate ⇌ D-glucose-6-phosphate in the system. phosphoglucomutase;alpha-phosphoglucomutase (EC 5.4.2.2), encoded by WP_003502639.1.

glucose and glucose-1-phosphate degradation
- ATP + D-Glucose → ADP + D-glucose-6-phosphate + H+ in the system. glucokinase;alpha-D-glucopyranose 6-kinase;ATP:D-glucose 6-phosphotransferase;hexokinase (EC 2.7.1.1, 2.7.1.2), encoded by WP_003497369.1 or WP_003502033.1 or WP_003503294.1 or WP_003503883.1.
- alpha-D-glucopyranose 1-phosphate ⇌ D-glucose-6-phosphate in the system. phosphoglucomutase;alpha-phosphoglucomutase (EC 5.4.2.2), encoded by WP_003502639.1.

trehalose degradation I (low osmolarity)
- ATP + D-Glucose → ADP + D-glucose-6-phosphate + H+ in the system. glucokinase;alpha-D-glucopyranose 6-kinase;ATP:D-glucose 6-phosphotransferase;hexokinase (EC 2.7.1.1, 2.7.1.2), encoded by WP_003497369.1 or WP_003502033.1 or WP_003503294.1 or WP_003503883.1.

trehalose degradation II (cytosolic)
- ATP + D-Glucose → ADP + D-glucose-6-phosphate + H+ in the system. glucokinase;alpha-D-glucopyranose 6-kinase;ATP:D-glucose 6-phosphotransferase;hexokinase (EC 2.7.1.1, 2.7.1.2), encoded by WP_003497369.1 or WP_003502033.1 or WP_003503294.1 or WP_003503883.1.

trehalose degradation IV
- ATP + D-Glucose → ADP + D-glucose-6-phosphate + H+ in the system. glucokinase;alpha-D-glucopyranose 6-kinase;ATP:D-glucose 6-phosphotransferase;hexokinase (EC 2.7.1.1, 2.7.1.2), encoded by WP_003497369.1 or WP_003502033.1 or WP_003503294.1 or WP_003503883.1.

trehalose degradation V
- ATP + D-Glucose → ADP + D-glucose-6-phosphate + H+ in the system. glucokinase;alpha-D-glucopyranose 6-kinase;ATP:D-glucose 6-phosphotransferase;hexokinase (EC 2.7.1.1, 2.7.1.2), encoded by WP_003497369.1 or WP_003502033.1 or WP_003503294.1 or WP_003503883.1.
- alpha-D-glucopyranose 1-phosphate ⇌ D-glucose-6-phosphate in the system. phosphoglucomutase;alpha-phosphoglucomutase (EC 5.4.2.2), encoded by WP_003502639.1.

glycogen biosynthesis I (from ADP-D-Glucose)
- ATP + alpha-D-glucopyranose 1-phosphate + H+ → ADP-alpha-D-glucose + diphosphate in the system. ADP-glucose pyrophosphorylase;glucose 1-phosphate adenylyltransferase;glucose-1-phosphate adenylyltransferase (EC 2.7.7.27), encoded by WP_003504807.1 or WP_003504808.1.
- alpha-D-glucopyranose 1-phosphate ⇌ D-glucose-6-phosphate in the system. phosphoglucomutase;alpha-phosphoglucomutase (EC 5.4.2.2), encoded by WP_003502639.1.

NAD/NADP-NADH/NADPH cytosolic interconversion (yeast)
- D-glucose-6-phosphate + NADP+ → 6-phospho D-glucono-1,5-lactone + NADPH + H+ in the system. glucose-6-phosphate dehydrogenase;glucose-6-phosphate 1-dehydrogenase;NADP+-dependent glucose-6-phosphate dehydrogenase (EC 1.1.1.49), encoded by WP_003500840.1.
- ATP + NAD+ → ADP + NADP+ + H+ in the system. NAD kinase;NAD(+) kinase (EC 2.7.1.23), encoded by WP_003509437.1.

formaldehyde oxidation I
- D-glucose-6-phosphate + NADP+ → 6-phospho D-glucono-1,5-lactone + NADPH + H+ in the system. glucose-6-phosphate dehydrogenase;glucose-6-phosphate 1-dehydrogenase;NADP+-dependent glucose-6-phosphate dehydrogenase (EC 1.1.1.49), encoded by WP_003500840.1.
- D-glucose-6-phosphate ⇌ beta-D-fructofuranose 6-phosphate in the system. phosphohexose isomerase;phosphoglucose isomerase;glucose-6-phosphate isomerase;Glucose-6-phosphate isomerase;glucose 6-phosphate isomerase (EC 5.3.1.9), encoded by WP_003503252.1.

pentose phosphate pathway (oxidative branch) I
- D-glucose-6-phosphate + NADP+ → 6-phospho D-glucono-1,5-lactone + NADPH + H+ in the system. glucose-6-phosphate dehydrogenase;glucose-6-phosphate 1-dehydrogenase;NADP+-dependent glucose-6-phosphate dehydrogenase (EC 1.1.1.49), encoded by WP_003500840.1.
- D-gluconate 6-phosphate + NADP+ → CO2 + NADPH + D-ribulose 5-phosphate in the system. 6-phosphogluconate dehydrogenase, decarboxylating;6-phosphogluconate dehydrogenase (decarboxylating) (EC 1.1.1.44), encoded by WP_003500842.1 or WP_003504837.1.

superpathway of glycolysis and the Entner-Doudoroff pathway
- D-glucose-6-phosphate + NADP+ → 6-phospho D-glucono-1,5-lactone + NADPH + H+ in the system. glucose-6-phosphate dehydrogenase;glucose-6-phosphate 1-dehydrogenase;NADP+-dependent glucose-6-phosphate dehydrogenase (EC 1.1.1.49), encoded by WP_003500840.1.

2-O-alpha-mannosyl-D-glycerate degradation
- ATP + (R)-glycerate → 2-phospho-D-glycerate + ADP + H+ in the system. glycerate 2-kinase (EC 2.7.1.165), encoded by WP_003503912.1.

L-galactonate degradation
- aldehydo-L-galactonate + NAD+ ⇌ D-tagaturonate + NADH + H+ in the system. L-galactonate 5-dehydrogenase;L-galactonate oxidoreductase (EC 1.1.1.414), encoded by WP_003504904.1.

photorespiration
- glycine + NAD+ + H4PteGlun ⇌ ammonium + CO2 + (-)CH2H4folate + NADH in the system. gcv system;glycine decarboxylase;glycine cleavage complex, encoded by WP_003497863.1.

tetrahydrofolate salvage from 5,10-methenyltetrahydrofolate
- 5-10-METHENYL-THF-GLU-N + H2O ⇌ FORMYL-THF-GLU-N + H+ in the system. methenyl tetrahydrofolate cyclohydrolase;methenyltetrahydrofolate cyclohydrolase;5,10-methenyltetrahydrofolate 5-hydrolase (decyclizing);5,10-methenyl-tetrahydropteroyl-[gamma-Glu] 5-hydrolase (decyclizing) (EC 3.5.4.9), encoded by WP_003497226.1 or WP_003501677.1 or WP_003502832.1 or WP_003505132.1.
- N1-(5-phospho-beta-D-ribosyl)glycinamide + FORMYL-THF-GLU-N ⇌ N2-formyl-N1-(5-phospho-beta-D-ribosyl)glycinamide + H+ + H4PteGlun in the system. phosphoribosylglycinamide formyltransferase (EC 2.1.2.2), encoded by WP_003505068.1.

anhydromuropeptides recycling II
- N-acetyl-beta-D-glucosamine-1,6-anhydro-N-acetyl-beta-D-muramate + H2O → 1,6-anhydro-N-acetyl-beta-muramate + N-acetyl-beta-D-glucosamine in the system. beta-N-acetylhexosaminidase;glcNAc-1,6-anhMurNAcaminidase (EC 3.2.1.52), encoded by WP_003501173.1.

C4 photosynthetic carbon assimilation cycle, NADP-ME type
- hydrogencarbonate + H+ ⇌ CO2 + H2O in the system. carbonic anhydrase;carbonate dehydratase;beta-carbonic anhydrase (EC 4.2.1.1), encoded by WP_003500354.1. PMID 2433278.
- (S)-malate + NADP+ → CO2 + NADPH + pyruvate in the system. malate dehydrogenase (oxaloacetate-decarboxylating) (NADP+) (EC 1.1.1.40), encoded by WP_003507764.1.

CO2 fixation into oxaloacetate (anaplerotic)
- hydrogencarbonate + H+ ⇌ CO2 + H2O in the system. carbonic anhydrase;carbonate dehydratase;beta-carbonic anhydrase (EC 4.2.1.1), encoded by WP_003500354.1. PMID 2433278.

cyanate degradation
- hydrogencarbonate + H+ ⇌ CO2 + H2O in the system. carbonic anhydrase;carbonate dehydratase;beta-carbonic anhydrase (EC 4.2.1.1), encoded by WP_003500354.1. PMID 2433278.

aminopropylcadaverine biosynthesis
- cadaverine + S-adenosyl 3-(methylsulfanyl)propylamine → S-methyl-5'-thioadenosine + aminopropylcadaverine + H+ in the system. aminopropylcadaverine synthase, encoded by WP_003503355.1.